N-glycan metabolism in Homo sapiens
Subsystem of backUp (SysBioChalmers/LiverCellMetabolismSimulation), a genome-scale metabolic model of Homo sapiens. It holds 82 reactions and 70 genes.

reaction | equation | compartment | EC | gene rule | PMID
(2E, 6E)-Farnesyl Diphosphate Synthase | PPi + trans,trans,cis-geranyl-geranyl-pp <-> dimethylallyl-PP + farnesyl-PP | cytosol | 2.5.1.10 | GGPS1 or FDPS | -
HMR_7254 | isopentenyl-pPP + 17.6 trans,trans,cis-geranyl-geranyl-pp -> 0.1 dehydrodolichol-diphosphate + 17.6 PPi | cytosol | 2.5.1.87 | DHDDS | -
HMR 7255 | dehydrodolichol-diphosphate -> dolichyl-diphosphate | cytosol | - | - | -
Dolichyl-Diphosphate Phosphohydrolase | dolichyl-diphosphate + H2O -> dolichyl-phosphate + Pi | cytosol | 3.6.1.43 | DOLPP1 | -
HMR_7264 | dolichyl-phosphate + UDP-N-acetylglucosamine -> N-acetyl-D-glucosaminyldiphosphodolichol + UMP | cytosol | 2.7.8.15 | DPAGT1 | -
HMR_7265 | N-acetyl-D-glucosaminyldiphosphodolichol + UDP-N-acetylglucosamine -> N,N-chitobiosyldiphosphodolichol + UDP | cytosol | 2.4.1.141 | ALG13 or ALG14 | -
HMR_7266 | GDP-mannose + N,N-chitobiosyldiphosphodolichol -> beta-D-mannosyldiacetylchitobiosyldiphosphodolichol + GDP | cytosol | 2.4.1.142 | ALG1 | -
HMR_7267 | beta-D-mannosyldiacetylchitobiosyldiphosphodolichol + GDP-mannose -> alpha-D-mannosyl-beta-D-mannosyl-diacetylchitobiosyldiphosphodolichol + GDP | cytosol | 2.4.1.132 | ALG2 | -
HMR_7268 | alpha-D-mannosyl-beta-D-mannosyl-diacetylchitobiosyldiphosphodolichol + GDP-mannose -> G00005 + GDP | cytosol | 2.4.1.257 | ALG2 | -
HMR_7269 | G00005 + GDP-mannose -> G10526 + GDP | cytosol | 2.4.1.131 | ALG11 | -
HMR_7270 | G10526 + GDP-mannose -> G00006 + GDP | cytosol | 2.4.1.131 | ALG11 | -
HMR_7271 | dolichyl-phosphate + GDP-mannose -> dolichyl-phosphate-D-mannose + GDP | cytosol | 2.4.1.83 | DPM1 or DPM2 or DPM3 | -
HMR_7258 | dehydrodolichol-diphosphate + H2O -> dehydrodolichol-phosphate + Pi | cytosol | - | - | -
HMR_7259 | dehydrodolichol-phosphate + H2O -> dehydrodolichol + Pi | cytosol | - | - | -
HMR_7260 | dehydrodolichol + H+ + NADPH -> dolichol + NADP+ | cytosol | - | - | -
HMR_7263 | CTP + dolichol -> CDP + dolichyl-phosphate | cytosol | 2.7.1.108 | DOLK | -
HMR_7274 | dolichyl-phosphate-D-mannose + G00006 -> dolichyl-phosphate + G10595 | endoplasmic reticulum | 2.4.1.258 | ALG3 | -
HMR_7261 | dolichyl-phosphate + H2O -> dolichol + Pi | endoplasmic reticulum | 2.4.1.256 | ALG10 | -
UDPglucose:Dolichyl-Phosphate Beta-D-Glucosyltransferase | dolichyl-phosphate + UDP-glucose -> dolichyl-D-glucosyl-phosphate + UDP | endoplasmic reticulum | 2.4.1.117 | ALG5 | -
HMR_7279 | dolichyl-D-glucosyl-phosphate + G00007 -> dolichyl-phosphate + G10598 | endoplasmic reticulum | 2.4.1.267 | ALG6 | -
HMR_7280 | dolichyl-D-glucosyl-phosphate + G10598 -> dolichyl-phosphate + G10599 | endoplasmic reticulum | 2.4.1.265 | ALG8 | -
HMR_7281 | dolichyl-D-glucosyl-phosphate + G10599 -> (Glc)3 (GlcNAc)2 (Man)9 (PP-Dol)1 + dolichyl-phosphate | endoplasmic reticulum | 2.4.1.256 | ALG10 or ALG10B | -
HMR_7285 | (Glc)3 (GlcNAc)2 (Man)9 (PP-Dol)1 + [protein]-L-asparagine -> (alpha-D-Glucosyl)3-(alpha-D-mannosyl)8-beta-D-mannosyl-diacetylchitobiosyl-L-asparagine (protein) + dolichyl-diphosphate | endoplasmic reticulum | 2.4.99.18 | TUSC3 or RPN2 or DAD1 or STT3A or STT3B or RPN1 or DDOST | -
HMR_7286 | (alpha-D-Glucosyl)3-(alpha-D-mannosyl)8-beta-D-mannosyl-diacetylchitobiosyl-L-asparagine (protein) + H2O -> (alpha-D-Glucosyl)2-(alpha-D-mannosyl)8-beta-D-mannosyl-diacetylchitobiosyl-L-asparagine (protein) + glucose | endoplasmic reticulum | 3.2.1.106 | MOGS | -
HMR_7287 | (alpha-D-Glucosyl)2-(alpha-D-mannosyl)8-beta-D-mannosyl-diacetylchitobiosyl-L-asparagine (protein) + H2O -> (alpha-D-Glucosyl)-(alpha-D-mannosyl)8-beta-D-mannosyl-diacetylchitobiosyl-L-asparagine (protein) + glucose | endoplasmic reticulum | 3.2.1.84 | GANAB | -
HMR_7288 | (alpha-D-Glucosyl)-(alpha-D-mannosyl)8-beta-D-mannosyl-diacetylchitobiosyl-L-asparagine (protein) + H2O -> glucosyl-(alpha-D-mannosyl)7-beta-D-mannosyl-diacetylchitobiosyl-L-asparagine, isoform C (protein) + mannose | endoplasmic reticulum | - | - | -
HMR_7291 | glucosyl-(alpha-D-mannosyl)7-beta-D-mannosyl-diacetylchitobiosyl-L-asparagine, isoform C (protein) + H2O -> glucosyl-(alpha-D-mannosyl)6-beta-D-mannosyl-diacetylchitobiosyl-L-asparagine (protein) + mannose | endoplasmic reticulum | 3.2.1.113 | MAN1A1 or MAN1C1 or MAN1B1 or MAN1A2 | -
HMR_7289 | (alpha-D-Glucosyl)-(alpha-D-mannosyl)8-beta-D-mannosyl-diacetylchitobiosyl-L-asparagine (protein) + H2O -> glucosyl-(alpha-D-mannosyl)7-beta-D-mannosyl-diacetylchitobiosyl-L-asparagine, isoform B (protein) + mannose | endoplasmic reticulum | 3.2.1.113 | MAN1A1 or MAN1C1 or MAN1B1 or MAN1A2 | -
HMR_7292 | glucosyl-(alpha-D-mannosyl)7-beta-D-mannosyl-diacetylchitobiosyl-L-asparagine, isoform B (protein) + H2O -> glucosyl-(alpha-D-mannosyl)6-beta-D-mannosyl-diacetylchitobiosyl-L-asparagine (protein) + mannose | endoplasmic reticulum | - | - | -
HMR_7290 | (alpha-D-Glucosyl)-(alpha-D-mannosyl)8-beta-D-mannosyl-diacetylchitobiosyl-L-asparagine (protein) + H2O -> (alpha-D-mannosyl)8-beta-D-mannosyl-diacetylchitobiosyl-L-asparagine (protein) + glucose | endoplasmic reticulum | - | - | -
HMR_7293 | (alpha-D-mannosyl)8-beta-D-mannosyl-diacetylchitobiosyl-L-asparagine (protein) + H2O -> (alpha-D-mannosyl)7-beta-D-mannosyl-diacetylchitobiosyl-L-asparagine, isoform B (protein) + mannose | endoplasmic reticulum | 3.2.1.113 | MAN1A1 or MAN1C1 or MAN1B1 or MAN1A2 | -
HMR_8691 | dolichyl-diphosphate + H2O -> dolichyl-phosphate + Pi | endoplasmic reticulum | - | DOLPP1 | -
HMR_8692 | dolichyl-D-glucosyl-phosphate + H2O -> dolichyl-phosphate + glucose | endoplasmic reticulum | - | - | -
HMR_7275 | dolichyl-phosphate-D-mannose + G10595 -> dolichyl-phosphate + G10596 | endoplasmic reticulum | 2.4.1.259 | ALG9 | -
HMR_7276 | dolichyl-phosphate-D-mannose + G10596 -> dolichyl-phosphate + G10597 | endoplasmic reticulum | 2.4.1.260 | ALG12 | -
HMR_7277 | dolichyl-phosphate-D-mannose + G10597 -> dolichyl-phosphate + G00007 | endoplasmic reticulum | 2.4.1.261 | ALG9 | -
HMR_7301 | (alpha-D-Glucosyl)3-(alpha-D-mannosyl)8-beta-D-mannosyl-diacetylchitobiosyl-L-asparagine (protein) + 4 H2O -> (alpha-D-mannosyl)7-beta-D-mannosyl-diacetylchitobiosyl-L-asparagine, isoform A (protein) + 3 glucose + mannose | Golgi apparatus | - | - | -
HMR_7310 | (alpha-D-mannosyl)7-beta-D-mannosyl-diacetylchitobiosyl-L-asparagine, isoform A (protein) + H2O -> (alpha-D-mannosyl)6-beta-D-mannosyl-diacetylchitobiosyl-L-asparagine (protein) (A) + mannose | Golgi apparatus | 3.2.1.113 | MAN1A1 or MAN1C1 or MAN1B1 or MAN1A2 | -
HMR_7315 | (alpha-D-mannosyl)6-beta-D-mannosyl-diacetylchitobiosyl-L-asparagine (protein) (A) + H2O -> (alpha-D-mannosyl)5-beta-D-mannosyl-diacetylchitobiosyl-L-asparagine (protein) (C) + mannose | Golgi apparatus | 3.2.1.113 | MAN1A1 or MAN1C1 or MAN1B1 or MAN1A2 | -
HMR_7320 | (alpha-D-mannosyl)5-beta-D-mannosyl-diacetylchitobiosyl-L-asparagine (protein) (C) + H2O -> (alpha-D-mannosyl)4-beta-D-mannosyl-diacetylchitobiosyl-L-asparagine (protein) + mannose | Golgi apparatus | 3.2.1.113 | MAN1A1 or MAN1C1 or MAN1B1 or MAN1A2 | -
HMR_7323 | (alpha-D-mannosyl)4-beta-D-mannosyl-diacetylchitobiosyl-L-asparagine (protein) + UDP-N-acetylglucosamine -> nm4masn + UDP | Golgi apparatus | 2.4.1.101 | MGAT1 | -
HMR_7324 | 2 H2O + nm4masn -> 2 mannose + nm2masn | Golgi apparatus | 3.2.1.114 | MAN2A1 or MAN2A2 | -
HMR_7325 | nm2masn + UDP-N-acetylglucosamine -> n2m2masn + UDP | Golgi apparatus | 2.4.1.143 | MGAT2 | -
HMR_7326 | n2m2masn + UDP-N-acetylglucosamine -> n2m2nmasn + UDP | Golgi apparatus | 2.4.1.144 | MGAT3 | -
HMR_7327 | n2m2masn + UDP-N-acetylglucosamine -> G00020 + UDP | Golgi apparatus | 2.4.1.145 | MGAT4A or MGAT4B or MGAT4C | -
HMR 7328 | G00020 + UDP-N-acetylglucosamine -> G00021 + UDP | Golgi apparatus | 2.4.1.155 | MGAT5 | -
Alpha-1, 6-Mannosyl-Glycoprotein 4-Beta-N-Acetylglucosaminyltransferase | G00021 + UDP-N-acetylglucosamine -> G00022 + UDP | Golgi apparatus | 2.4.1.201 | MGAT4C | -
HMR_7332 | GDP-L-fucose + n2m2masn -> fn2m2masn + GDP | Golgi apparatus | 2.4.1.68 | FUT8 | -
HMR_7333 | fn2m2masn + 2 UDP-galactose -> l2fn2m2masn + 2 UDP | Golgi apparatus | 2.4.1.38 | B4GALT1 or B4GALT2 or B4GALT5 or B4GALT3 | -
HMR_7334 | 2 CMP-N-acetylneuraminate + l2fn2m2masn -> 2 CMP + PA6 | Golgi apparatus | 2.4.99.1 | ST6GAL1 or ST6GAL2 | -
HMR_8693 | n2m2masn + UDP-N-acetylglucosamine -> n3m2masn + UDP | Golgi apparatus | 2.4.1.145 | MGAT4A or MGAT4B or MGAT4C | -
HMR_8694 | n3m2masn + UDP-N-acetylglucosamine -> n4m2masn + UDP | Golgi apparatus | 2.4.1.155 | MGAT5 | -
HMR_8695 | n4m2masn + UDP-N-acetylglucosamine -> n5m2masn + UDP | Golgi apparatus | - | - | -
HMR_7313 | (alpha-D-mannosyl)7-beta-D-mannosyl-diacetylchitobiosyl-L-asparagine, isoform A (protein) + H2O -> (alpha-D-mannosyl)6-beta-D-mannosyl-diacetylchitobiosyl-L-asparagine (protein) (C) + mannose | Golgi apparatus | 3.2.1.113 | MAN1A1 or MAN1C1 or MAN1B1 or MAN1A2 | -
HMR_7319 | (alpha-D-mannosyl)6-beta-D-mannosyl-diacetylchitobiosyl-L-asparagine (protein) (C) + H2O -> (alpha-D-mannosyl)5-beta-D-mannosyl-diacetylchitobiosyl-L-asparagine (protein) (C) + mannose | Golgi apparatus | 3.2.1.113 | MAN1A1 or MAN1C1 or MAN1B1 or MAN1A2 | -
HMR_7302 | (alpha-D-Glucosyl)2-(alpha-D-mannosyl)8-beta-D-mannosyl-diacetylchitobiosyl-L-asparagine (protein) + 3 H2O -> (alpha-D-mannosyl)7-beta-D-mannosyl-diacetylchitobiosyl-L-asparagine, isoform A (protein) + 2 glucose + mannose | Golgi apparatus | - | - | -
HMR_7303 | (alpha-D-Glucosyl)-(alpha-D-mannosyl)8-beta-D-mannosyl-diacetylchitobiosyl-L-asparagine (protein) + 2 H2O -> (alpha-D-mannosyl)7-beta-D-mannosyl-diacetylchitobiosyl-L-asparagine, isoform A (protein) + glucose + mannose | Golgi apparatus | - | - | -
HMR_7304 | glucosyl-(alpha-D-mannosyl)7-beta-D-mannosyl-diacetylchitobiosyl-L-asparagine, isoform C (protein) + 2 H2O -> (alpha-D-mannosyl)6-beta-D-mannosyl-diacetylchitobiosyl-L-asparagine (protein) (C) + glucose + mannose | Golgi apparatus | - | - | -
HMR_7305 | glucosyl-(alpha-D-mannosyl)7-beta-D-mannosyl-diacetylchitobiosyl-L-asparagine, isoform B (protein) + 2 H2O -> (alpha-D-mannosyl)6-beta-D-mannosyl-diacetylchitobiosyl-L-asparagine (protein) (B2) + glucose + mannose | Golgi apparatus | - | - | -
HMR_7317 | (alpha-D-mannosyl)6-beta-D-mannosyl-diacetylchitobiosyl-L-asparagine (protein) (B2) + H2O -> (alpha-D-mannosyl)5-beta-D-mannosyl-diacetylchitobiosyl-L-asparagine (protein) (B1) + mannose | Golgi apparatus | 3.2.1.113 | MAN1A1 or MAN1C1 or MAN1B1 or MAN1A2 | -
HMR_7321 | (alpha-D-mannosyl)5-beta-D-mannosyl-diacetylchitobiosyl-L-asparagine (protein) (B1) + H2O -> (alpha-D-mannosyl)4-beta-D-mannosyl-diacetylchitobiosyl-L-asparagine (protein) + mannose | Golgi apparatus | 3.2.1.113 | MAN1A1 or MAN1C1 or MAN1B1 or MAN1A2 | -
HMR_7318 | (alpha-D-mannosyl)6-beta-D-mannosyl-diacetylchitobiosyl-L-asparagine (protein) (B2) + H2O -> (alpha-D-mannosyl)5-beta-D-mannosyl-diacetylchitobiosyl-L-asparagine (protein) (B2) + mannose | Golgi apparatus | 3.2.1.113 | MAN1A1 or MAN1C1 or MAN1B1 or MAN1A2 | -
HMR_7322 | (alpha-D-mannosyl)5-beta-D-mannosyl-diacetylchitobiosyl-L-asparagine (protein) (B2) + H2O -> (alpha-D-mannosyl)4-beta-D-mannosyl-diacetylchitobiosyl-L-asparagine (protein) + mannose | Golgi apparatus | 3.2.1.113 | MAN1A1 or MAN1C1 or MAN1B1 or MAN1A2 | -
HMR_7306 | glucosyl-(alpha-D-mannosyl)6-beta-D-mannosyl-diacetylchitobiosyl-L-asparagine (protein) + 2 H2O -> (alpha-D-mannosyl)5-beta-D-mannosyl-diacetylchitobiosyl-L-asparagine (protein) (B1) + glucose + mannose | Golgi apparatus | - | - | -
HMR_7308 | (alpha-D-mannosyl)8-beta-D-mannosyl-diacetylchitobiosyl-L-asparagine (protein) + H2O -> (alpha-D-mannosyl)7-beta-D-mannosyl-diacetylchitobiosyl-L-asparagine, isoform A (protein) + mannose | Golgi apparatus | 3.2.1.113 | MAN1A1 or MAN1C1 or MAN1B1 or MAN1A2 | -
HMR_7309 | (alpha-D-mannosyl)8-beta-D-mannosyl-diacetylchitobiosyl-L-asparagine (protein) + H2O -> (alpha-D-mannosyl)7-beta-D-mannosyl-diacetylchitobiosyl-L-asparagine, isoform C (protein) + mannose | Golgi apparatus | 3.2.1.113 | MAN1A1 or MAN1C1 or MAN1B1 or MAN1A2 | -
HMR_7314 | (alpha-D-mannosyl)7-beta-D-mannosyl-diacetylchitobiosyl-L-asparagine, isoform C (protein) + H2O -> (alpha-D-mannosyl)6-beta-D-mannosyl-diacetylchitobiosyl-L-asparagine (protein) (C) + mannose | Golgi apparatus | 3.2.1.113 | MAN1A1 or MAN1C1 or MAN1B1 or MAN1A2 | -
HMR_7311 | (alpha-D-mannosyl)7-beta-D-mannosyl-diacetylchitobiosyl-L-asparagine, isoform B (protein) + H2O -> (alpha-D-mannosyl)6-beta-D-mannosyl-diacetylchitobiosyl-L-asparagine (protein) (B1) + mannose | Golgi apparatus | 3.2.1.113 | MAN1A1 or MAN1C1 or MAN1B1 or MAN1A2 | -
HMR_7316 | (alpha-D-mannosyl)6-beta-D-mannosyl-diacetylchitobiosyl-L-asparagine (protein) (B1) + H2O -> (alpha-D-mannosyl)5-beta-D-mannosyl-diacetylchitobiosyl-L-asparagine (protein) (B1) + mannose | Golgi apparatus | 3.2.1.113 | MAN1A1 or MAN1C1 or MAN1B1 or MAN1A2 | -
HMR_7312 | (alpha-D-mannosyl)7-beta-D-mannosyl-diacetylchitobiosyl-L-asparagine, isoform B (protein) + H2O -> (alpha-D-mannosyl)6-beta-D-mannosyl-diacetylchitobiosyl-L-asparagine (protein) (B2) + mannose | Golgi apparatus | 3.2.1.113 | MAN1A1 or MAN1C1 or MAN1B1 or MAN1A2 | -
HMR_7580 | H2O + PA6 -> 6-deoxy-L-galactose + de-Fuc form of PA6 | compartment s | 3.2.1.51 | FUCA2 or FUCA1 | -
HMR_7582 | H2O + PA6 -> 6-deoxy-L-galactose + de-Fuc form of PA6 | compartment l | 3.2.1.51 | FUCA2 or FUCA1 | -
HMR_7574 | de-Fuc form of PA6 + H2O -> [protein]-L-asparagine + de-Fuc form of PA6 (wo peptide linkage) | compartment l | 3.5.1.26 | AGA | -
HMR_7575 | de-Fuc form of PA6 (wo peptide linkage) + H2O -> de-Fuc, GlcNAc removed PA6 (wo peptide linkage) + N-acetylglucosamine | compartment l | 3.2.1.96 | ENGASE | -
HMR_7576 | de-Fuc, GlcNAc removed PA6 (wo peptide linkage) + 2 H2O -> l2n2m2mn + 2 N-acetylneuraminate | compartment l | 3.4.16.5, 3.2.1.18, 3.2.1.23 | CTSA or NEU2 or NEU3 or GLB1 or NEU4 or NEU1 or ENSG00000234846 | -
HMR_7577 | 2 H2O + l2n2m2mn -> 2 galactose + n2m2mn | compartment l | 3.1.6.4, 3.2.1.18, 3.2.1.23, 3.4.16.5 | CTSA or GALNS or GLB1 or NEU1 | -
HMR_7578 | 2 H2O + n2m2mn -> (alpha-D-mannosyl)2-beta-D-mannosyl-N-acetylglucosamine + 2 N-acetylglucosamine | compartment l | 3.2.1.52 | HEXB or HEXD or HEXA | -
HMR_7428 | (alpha-D-mannosyl)2-beta-D-mannosyl-N-acetylglucosamine + 2 H2O -> beta-1,4-mannose-N-acetylglucosamine + 2 mannose | compartment l | 3.2.1.24 | MAN2B2 or MAN2B1 or MAN2C1 | -
HMR_7429 | beta-1,4-mannose-N-acetylglucosamine + H2O -> mannose + N-acetylglucosamine | compartment l | 3.2.1.25 | MANBA | -
HMR_7585 | H2O + n2m2nmasn -> [protein]-L-asparagine + n2m2nm | compartment l | 3.5.1.26 | AGA | -
HMR_7586 | H2O + n2m2nm -> n2m2nmn + N-acetylglucosamine | compartment l | - | ENGASE | -
HMR_7587 | 3 H2O + n2m2nmn -> (alpha-D-mannosyl)2-beta-D-mannosyl-N-acetylglucosamine + 3 N-acetylglucosamine | compartment l | 3.2.1.52 | HEXB or HEXD or HEXA | -

Genes: GGPS1, FDPS, DHDDS, DOLPP1, ALG10, DOLK, DPAGT1, ALG13, ALG14, ALG1, ALG2, ALG11, DPM1, DPM2, DPM3, ALG3, ALG9, ALG12, ALG5, ALG6, ALG8, ALG10B, TUSC3, RPN2, DAD1, STT3A, STT3B, RPN1, DDOST, MOGS, GANAB, MAN1A1, MAN1C1, MAN1B1, MAN1A2, MGAT1, MAN2A1, MAN2A2, MGAT2, MGAT3, MGAT4A, MGAT4B, MGAT4C, MGAT5, FUT8, B4GALT1, B4GALT2, B4GALT5, B4GALT3, ST6GAL1, ST6GAL2, MAN2B2, MAN2B1, MAN2C1, MANBA, AGA, ENGASE, CTSA, NEU2, NEU3, GLB1, NEU4, NEU1, ENSG00000234846, GALNS, HEXB, HEXD, HEXA, FUCA2, FUCA1